One subsystem of Path2Models BMID000000141459, a genome-scale metabolic model of Escherichia coli O111:H- (strain 11128 / EHEC): 3 reactions and 5 genes.
The model assigns no subsystems; reactions are grouped by the KEGG pathway of their KEGG reaction, so a group may be only a fragment of its pathway. Arrows are two-way because the pipeline did not curate directions.

- 2-oxoglutarate + L-tyrosine zwitterion ⇌ 3-(4-hydroxyphenyl)pyruvate + L-glutamate in the intracellular. L-tyrosine:2-oxoglutarate aminotransferase (EC 2.6.1.1, 2.6.1.5, 2.6.1.57, 2.6.1.9), encoded by ECO111_0996 or ECO111_2745 or ECO111_4928 or MetaCyc_GJCW_1027_MONOMER. KEGG R00734.
- H(+) + H2O + dioxygen + L-tyrosine zwitterion ⇌ H(+) + NH4(+) + 3-(4-hydroxyphenyl)pyruvate + hydrogen peroxide in the intracellular. L-Tyrosine:oxygen oxidoreductase (deaminating) (EC 1.4.3.2), encoded by ECO111_0996 or ECO111_2745 or ECO111_4928. KEGG R00729.
- H2O + dopamine + dioxygen ⇌ 3,4-dihydroxyphenylacetaldehyde + NH4(+) + hydrogen peroxide in the intracellular. 4-(2-Aminoethyl)-1,2-benzenediol:oxygen oxidoreductase(deaminating)(flavin-containing) (EC 1.4.3.21, 1.4.3.4, 1.4.3.6, 1.4.9.2), encoded by ECO111_1780. KEGG R04300.

Genes: ECO111_0996, ECO111_2745, ECO111_4928, MetaCyc_GJCW_1027_MONOMER, ECO111_1780

Subsystem: Isoquinoline alkaloid biosynthesis